A KEGG organism pathway
Organism: Salmonella enterica subsp. enterica serovar Typhimurium 14028S (Prokaryotes > Bacteria > Enterobacteria > Salmonella)
The steps and any description are KEGG's general ones. This genome's genes are matched to them by orthology.

[Reactions]
* D-Ornithine => Putrescine. D-Ornithine <=> Putrescine + CO2 (R12304, EC 4.1.1.116). Catalysed by D-ornithine/D-lysine decarboxylase: STM14_2907.
* L-Arginine <=> D-Arginine (R00567, EC 5.1.1.10). Catalysed by amino-acid racemase: ygeA (STM14_3640).
* L-Alanine <=> D-Alanine (R00401, EC 5.1.1.1). Catalysed by alanine racemase: dadX (STM14_2178), alr (STM14_5105).
* D-Alanine => D-Alanyl-D-alanine. ATP + 2 D-Alanine <=> ADP + Orthophosphate + D-Alanyl-D-alanine (R01150, EC 6.3.2.4). Catalysed by D-alanine-D-alanine ligase: ddl_1 (STM14_0448), ddl_2 (STM14_0156).
* L-Aspartate <=> D-Aspartate (R00491, EC 5.1.1.13). Catalysed by aspartate racemase: STM14_5417.
* L-Glutamine <=> D-Glutamine (R00579, EC 5.1.1.10). Catalysed by amino-acid racemase: ygeA.
* D-Glutamine => D-Glutamate. D-Glutamine + H2O <=> D-Glutamate + Ammonia (R01579, EC 3.5.1.2). Catalysed by glutaminase: yneH (STM14_1843).
* D-Glutamate => UDP-N-acetylmuramoyl-L-alanyl-D-glutamate. ATP + UDP-N-acetylmuramoyl-L-alanine + D-Glutamate <=> ADP + Orthophosphate + UDP-N-acetylmuramoyl-L-alanyl-D-glutamate (R02783, EC 6.3.2.9). Catalysed by UDP-N-acetylmuramoylalanine--D-glutamate ligase: murD (STM14_0152).
* N-Acetyl-D-glutamate <=> N-Acetyl-L-glutamate (R13097, EC 5.1.1.25). Catalysed by L-Ala-D/L-Glu epimerase / N-acetyl-D-glutamate racemase: ycjG (STM14_2029).
* L-Glutamate <=> D-Glutamate (R00260, EC 5.1.1.3). Catalysed by glutamate racemase: murI (STM14_4966).
* L-Serine <=> D-Serine (R00589, EC 5.1.1.10). Catalysed by amino-acid racemase: ygeA.
* D-Serine <=> Pyruvate. D-Serine <=> Pyruvate + Ammonia (R00221, EC 4.3.1.18). Catalysed by D-serine dehydratase: dsdA (STM14_4591).
* L-Ornithine <=> D-Ornithine (R00672, EC 5.1.1.10, 5.1.1.12). Catalysed by ornithine racemase: STM14_2905; amino-acid racemase: ygeA.
* D-Phenylalanine => Phenylpyruvate. D-Phenylalanine + H2O + Quinone <=> Phenylpyruvate + Ammonia + Hydroquinone (R01374, EC 1.4.5.1). Catalysed by D-amino-acid dehydrogenase: dadA (STM14_2179).
* L-Cysteine <=> D-Cysteine (R00903, EC 5.1.1.10). Catalysed by amino-acid racemase: ygeA.
* D-Cysteine => Pyruvate. D-Cysteine + H2O <=> Hydrogen sulfide + Ammonia + Pyruvate (R01874, EC 4.4.1.15). Catalysed by D-cysteine desulfhydrase: yedO (STM14_2371).
* LL-2,6-Diaminoheptanedioate <=> meso-2,6-Diaminoheptanedioate (R02735, EC 5.1.1.7). Catalysed by diaminopimelate epimerase: dapF (STM14_4748).
* meso-2,6-Diaminoheptanedioate => L-Lysine. meso-2,6-Diaminoheptanedioate <=> L-Lysine + CO2 (R00451, EC 4.1.1.20). Catalysed by diaminopimelate decarboxylase: lysA (STM14_3638).
* L-Lysine <=> D-Lysine (R00460, EC 5.1.1.10). Catalysed by amino-acid racemase: ygeA.
* D-Lysine => Cadaverine. D-Lysine <=> Cadaverine + CO2 (R12305, EC 4.1.1.116). Catalysed by D-ornithine/D-lysine decarboxylase: STM14_2907.

The pathway described above: D-Amino acid metabolism - Salmonella enterica subsp. enterica serovar Typhimurium 14028S
KEGG pathway seo00470
Class: Metabolism > Metabolism of other amino acids
